Pathway: Tryptophan metabolism - Brucella canis SVA13
KEGG pathway bcas00380
Organism: Brucella canis SVA13 (Prokaryotes > Bacteria > Alphaproteobacteria > Brucella)
The steps and any description are KEGG's general ones. This genome's genes are matched to them by orthology.
Class: Metabolism > Amino acid metabolism

[Reactions]
3-Hydroxyanthranilate => Cinnavalininate. 2 3-Hydroxyanthranilate + 4 Oxygen <=> Cinnavalininate + 2 Superoxide + 2 Hydrogen peroxide + 2 H+ (R02670, EC 1.11.1.6). Catalysed by catalase: DA85_12170.
Indole-3-acetaldehyde => Indole-3-acetate. Indole-3-acetaldehyde + NAD+ + H2O <=> Indole-3-acetate + NADH + H+ (R02678, EC 1.2.1.3). Catalysed by aldehyde dehydrogenase (NAD+): DA85_13700, DA85_15350.
(Indol-3-yl)acetamide => Indole-3-acetate. (Indol-3-yl)acetamide + H2O <=> Indole-3-acetate + Ammonia (R03096, EC 3.5.1.4). Catalysed by amidase: DA85_15770, DA85_10990.
2-Oxoadipate => Glutaryl-CoA. 2-Oxoadipate + CoA + NAD+ <=> Glutaryl-CoA + CO2 + NADH + H+ (R01933, EC 1.2.1.-). Catalysed by dihydrolipoyl dehydrogenase: DA85_12995, DA85_09210, DA85_05390; 2-oxoglutarate dehydrogenase E2 component (dihydrolipoamide succinyltransferase): DA85_09230.
Glutaryl-CoA => Crotonoyl-CoA. Glutaryl-CoA + Electron-transferring flavoprotein <=> Crotonoyl-CoA + Reduced electron-transferring flavoprotein + CO2 (R02488, EC 1.3.8.6). Catalysed by glutaryl-CoA dehydrogenase: DA85_05205.
Crotonoyl-CoA => (S)-3-Hydroxybutanoyl-CoA. (S)-3-Hydroxybutanoyl-CoA <=> Crotonoyl-CoA + H2O (R03026, EC 4.2.1.17). Catalysed by enoyl-CoA hydratase: DA85_10500, DA85_11565, DA85_15695; 3-hydroxyacyl-CoA dehydrogenase / enoyl-CoA hydratase / 3-hydroxybutyryl-CoA epimerase: DA85_14265.
(S)-3-Hydroxybutanoyl-CoA => Acetoacetyl-CoA. (S)-3-Hydroxybutanoyl-CoA + NAD+ <=> Acetoacetyl-CoA + NADH + H+ (R01975, EC 1.1.1.35). Catalysed by 3-hydroxyacyl-CoA dehydrogenase / enoyl-CoA hydratase / 3-hydroxybutyryl-CoA epimerase: DA85_14265.
Acetoacetyl-CoA => Acetyl-CoA. 2 Acetyl-CoA <=> CoA + Acetoacetyl-CoA (R00238, EC 2.3.1.9). Catalysed by acetyl-CoA C-acetyltransferase: DA85_08500, DA85_12640, DA85_14270.
5-Hydroxyindoleacetaldehyde => 5-Hydroxyindoleacetate. 5-Hydroxyindoleacetaldehyde + NAD+ + H2O <=> 5-Hydroxyindoleacetate + H+ + NADH (R04903, EC 1.2.1.3). Catalysed by aldehyde dehydrogenase (NAD+): DA85_13700, DA85_15350.
